Pathway: RNA polymerase - Xanthomonas hortorum
KEGG pathway xhr03020
Organism: Xanthomonas hortorum (Prokaryotes > Bacteria > other Gammaproteobacteria > Xanthomonas)
The steps and any description are KEGG's general ones. This genome's genes are matched to them by orthology.
Class: Genetic Information Processing > Transcription

## Genes
  XJ27_10605: DNA-directed RNA polymerase subunit beta [K03043; EC 2.7.7.6]
  XJ27_10600: DNA-directed RNA polymerase subunit beta' [K03046; EC 2.7.7.6]
  XJ27_10450: DNA-directed RNA polymerase subunit alpha [K03040; EC 2.7.7.6]
  XJ27_20420: DNA-directed RNA polymerase subunit omega [K03060; EC 2.7.7.6]
